Tropheryma_whipplei_TW08/27_SEED_model (emmamglass/reconstructor): D-Alanine metabolism
Organism: Tropheryma whipplei TW08/27
3 reactions and 2 genes.
The model file names no subsystems; reactions are grouped by the subsystem or pathway that their identifiers have in BiGG, VMH, KEGG or MetaCyc, so a group may be only a fragment of its pathway.

reaction | equation | compartment | EC | gene rule | PMID
rxn00283_c0: alanine racemase | L-Alanine <=> D-Alanine | cytosol_0 | 5.1.1.1 | fig|218496.4.peg.328 or fig|218496.4.peg.327 | -
rxn00849_c0: D-Alanine:2-oxoglutarate aminotransferase | 2-Oxoglutarate + D-Alanine => D-Glutamate + Pyruvate | cytosol_0 | 2.6.1.21 | unknown gene | -
rxn00851_c0: D-AlanineD-Alanine ligase (ADP-forming) | 2 D-Alanine + ATP => Ala-Ala + H+ + ADP + Phosphate | cytosol_0 | 6.3.2.4 | unknown gene | -